Pseudoalteromonas haloplanktis TAC125 SEED model (ModelSEED/ProjectNotebooks): Tryptophan synthesis
Organism: Pseudoalteromonas translucida TAC125
9 reactions and 7 genes.

1. Chorismate pyruvate-lyase (amino-accepting) (rxn00727), EC 4.1.3.27
   L-Glutamine + Chorismate → Pyruvate + L-Glutamate + H+ + Anthranilate  (cytosol)
   Genes: peg.978 and peg.979

2. N-(5-Phospho-D-ribosyl)anthranilate:pyrophosphate (rxn00791), EC 2.4.2.18
   Anthranilate + PRPP → PPi + N-5-phosphoribosyl-anthranilate  (cytosol)
   Genes: peg.977

3. N-(5-Phospho-beta-D-ribosyl)anthranilate ketol-isomerase (rxn02508), EC 5.3.1.24
   N-5-phosphoribosyl-anthranilate ⇌ 1-(2-carboxyphenylamino)-1-deoxyribulose 5-phosphate  (cytosol)
   Genes: peg.976

4. 1-(2-Carboxyphenylamino)-1-deoxy-D-ribulose-5-phosphate (rxn02507), EC 4.1.1.48
   H+ + 1-(2-carboxyphenylamino)-1-deoxyribulose 5-phosphate → H2O + CO2 + Indoleglycerol phosphate  (cytosol)
   Genes: peg.976

5. L-Serine hydro-lyase (adding indoleglycerol-phosphate) (rxn01964), EC 4.2.1.20
   L-Serine + Indoleglycerol phosphate ⇌ H2O + L-Tryptophan + Glyceraldehyde3-phosphate  (cytosol)
   Genes: peg.974 and peg.975

6. L-Serine hydro-lyase (adding indoleglycerol-phosphate) (rxn00474), EC 4.2.1.20
   L-Serine + indol ⇌ H2O + L-Tryptophan  (cytosol)
   Genes: peg.974 and peg.975

7. (1S,2R)-1-C-(indol-3-yl)glycerol 3-phosphate (rxn01682), EC 4.1.2.8
   Indoleglycerol phosphate ⇌ Glyceraldehyde3-phosphate + indol  (cytosol)
   Genes: peg.974 and peg.975

8. N-(5'-Phospho-D-ribosylformimino)-5-amino-1- (rxn03175), EC 5.3.1.16
   phosphoribosylformiminoaicar-phosphate ⇌ phosphoribulosylformimino-AICAR-phosphate  (cytosol)
   Genes: peg.3415

9. Chorismate pyruvate-lyase (amino-accepting) (rxn00726), EC 4.1.3.27
   NH3 + Chorismate → H2O + Pyruvate + H+ + Anthranilate  (cytosol)
   Genes: peg.978 and peg.979